Cardiolipin Biosynthesis CL(15:0/a-21:0/i-21:0/a-25:0) (SMP0663353)

Organism: Rattus norvegicus
Category: Metabolite Pathway / Metabolic
Propagated by homology from SMP0222840

Description:
Cardiolipin (CL) is an important component of the inner mitochondrial membrane where it constitutes about 20% of the total lipid composition. It is essential for the optimal function of numerous enzymes that are involved in mitochondrial energy metabolism (Wikipedia). Cardiolipin biosynthesis occurs mainly in the mitochondria, but there also exists an alternative synthesis route for CDP-diacylglycerol that takes place in the endoplasmic reticulum. This second route may supplement this pathway. All membrane-localized enzymes are coloured dark green in the image. First, dihydroxyacetone phosphate (or glycerone phosphate) from glycolysis is used by the cytosolic enzyme glycerol-3-phosphate dehydrogenase [NAD(+)] to synthesize sn-glycerol 3-phosphate. Second, the mitochondrial outer membrane enzyme glycerol-3-phosphate acyltransferase esterifies an acyl-group to the sn-1 position of sn-glycerol 3-phosphate to form 1-acyl-sn-glycerol 3-phosphate (lysophosphatidic acid or LPA). Third, the enzyme 1-acyl-sn-glycerol-3-phosphate acyltransferase converts LPA into phosphatidic acid (PA or 1,2-diacyl-sn-glycerol 3-phosphate) by esterifying an acyl-group to the sn-2 position of the glycerol backbone. PA is then transferred to the inner mitochondrial membrane to continue cardiolipin synthesis. Fourth, magnesium-dependent phosphatidate cytidylyltransferase catalyzes the conversion of PA into CDP-diacylglycerol. Fifth, CDP-diacylglycerol--glycerol-3-phosphate 3-phosphatidyltransferase synthesizes phosphatidylglycerophosphate (PGP). Sixth, phosphatidylglycerophosphatase and protein-tyrosine phosphatase dephosphorylates PGP to form phosphatidylglycerol (PG). Last, cardiolipin synthase catalyzes the synthesis of cardiolipin by transferring a phosphatidyl group from a second CDP-diacylglycerol to PG. It requires a divalent metal cation cofactor.

References:
PMID 15057822, PMID 22673903, PMID 15489334, PMID 15632090